new_model_v3 (LewisLabUCSD/celegans_reconciliation): Miscellaneous
Organism: an organism or community that the file does not name
28 reactions and 27 genes.

reaction | equation | compartment | EC | gene rule | PMID
NADPH2:quinone oxidoreductase | H+ + Nicotinamide adenine dinucleotide phosphate - reduced + Ubiquinone -> Nicotinamide adenine dinucleotide phosphate + Ubiquinol | cytosol | - | F39B2.3 | -
diphosphate phosphohydrolase | H2O + Diphosphate -> H+ + 2 Phosphate | cytosol | - | C13C4.4 | -
diphosphate phosphohydrolase | H2O + Diphosphate -> H+ + 2 Phosphate | mitochondrion | - | C47E12.4 | -
artificial quinone conversion (q8 to q pool) | Ubiquinone-8 -> Ubiquinone | mitochondrion | - | NA | -
artificial quinone conversion (q9 to q pool) | Ubiquinone-9 -> Ubiquinone | mitochondrion | - | NA | -
NADH:ferricytochrome-b5 oxidoreductase | H+ + Nicotinamide adenine dinucleotide - reduced + 2 Ferricytochrome b5 <-> Nicotinamide adenine dinucleotide + 2 Ferrocytochrome b5 | cytosol | - | T05H4.4 or T05H4.5 | -
NADPH:ferricytochrome-b5 oxidoreductase | H+ + Nicotinamide adenine dinucleotide phosphate - reduced + 2 Ferricytochrome b5 <-> Nicotinamide adenine dinucleotide phosphate + 2 Ferrocytochrome b5 | cytosol | - | K10D2.6 | -
2-alkenal reductase | H+ + Nicotinamide adenine dinucleotide phosphate - reduced + Hexadecenal -> Nicotinamide adenine dinucleotide phosphate + Hexadecanal | cytosol | - | unknown gene | -
D-alanine:oxygen oxidoreductase (deaminating) | H2O + O2 + D-Alanine -> Pyruvate + Hydrogen peroxide + Ammonium | cytosol | - | Y69A2AR.5 | -
NADPH:oxygen oxidoreductase | H+ + Nicotinamide adenine dinucleotide phosphate - reduced + O2 -> Nicotinamide adenine dinucleotide phosphate + Hydrogen peroxide | cytosol | - | F56C11.1 | -
NADH:oxygen oxidoreductase | H+ + Nicotinamide adenine dinucleotide - reduced + O2 -> Nicotinamide adenine dinucleotide + Hydrogen peroxide | cytosol | - | F56C11.1 | -
thiosulfate:cyanide sulfurtranserase | Hydrogen cyanide + Thiosulfate <-> H+ + Sulfite + Thiocyanate | mitochondrion | - | D2023.5 or H12D21.4 or H12D21.7 or F11G11.9 or Y59H11AM.2 or Y59H11AM.3 or R186.6 | -
Adenosine 3,5-bisphosphate 3-phosphohydrolase | H2O + Adenosine 3,5-bisphosphate -> AMP + Phosphate | cytosol | - | ZK430.2 or Y6B3B.5 | -
inorganic triphosphatase (mitochondrial) | H2O + Inorganic triphosphate -> H+ + Phosphate + Diphosphate | mitochondrion | - | unknown gene | -
thiosulfate:cyanide sulfurtranserase | Hydrogen cyanide + Thiosulfate <-> H+ + Sulfite + Thiocyanate | cytosol | - | D2023.5 or H12D21.4 or H12D21.7 or F11G11.9 or Y59H11AM.2 or Y59H11AM.3 or R186.6 | -
3-mercaptopyruvate:cyanide sulfurtransferase | Mercaptopyruvate + Hydrogen cyanide -> H+ + Pyruvate + Thiocyanate | cytosol | - | D2023.5 or H12D21.4 or H12D21.7 or F11G11.9 or Y59H11AM.2 or Y59H11AM.3 or R186.6 | -
Trihexosylceramide galactohydrolase | H2O + trihexosyl ceramide <-> D-Galactose + galactosyl glucosyl ceramide | cytosol | - | R07B7.11 | -
Trihexosylceramide N-acetylhexosaminohydrolase | trihexosyl ceramide + N-Acetyl-D-galactosamine <-> H2O + globoside | cytosol | - | T14F9.3 or C14C11.3 or Y39A1C.4 or Y51F10.5 or Y70D2A.2 | -
alpha-N-Acetyl-D-galactosaminide N-acetylgalactosaminohydrolase | globoside + N-Acetyl-D-galactosamine <-> H2O + Forssman hapten | cytosol | - | R07B7.11 | -
Forssman hapten demand | Forssman hapten -> | cytosol | - | NA | -
oxidation of quinone | Ubiquinol -> Ubiquinone | cytosol | - | NA | - Closed in the default model.
vitamin C demand | L-Ascorbate -> | cytosol | - | NA | -
dihydrobiopterin demand | 6,7-Dihydrobiopterin -> | cytosol | - | NA | -
tmao and urea demand for osmotic balancing | 2 Urea + Trimethylamine N-oxide -> | cytosol | - | NA | -
cyclopropane fatty acid demand | cis-3,4-methylenedecanoyl coa -> Coenzyme A | mitochondrion | - | NA | -
Diiodotyrosine demand | 3,5-Diiodo-L-tyrosine -> | cytosol | - | NA | -
electron transfer flavoprotein | Flavin adenine dinucleotide reduced + Electron transfer flavoprotein oxidized -> Flavin adenine dinucleotide oxidized + Electron transfer flavoprotein reduced | mitochondrion | - | NA | -
Electron-transferring-flavoprotein:ubiquinone oxidoreductase | Ubiquinone + Electron transfer flavoprotein reduced -> Ubiquinol + Electron transfer flavoprotein oxidized | mitochondrion | - | C05D11.12 and (F27D4.1 and F23C8.5) | -